1852390.3 (emmamglass/ProbioticsAndWomensHealth): Sulfur metabolism
Organism: Corynebacterium fournieri
5 reactions and 10 genes.
The model file names no subsystems; reactions are grouped by the subsystem or pathway that their identifiers have in BiGG, VMH, KEGG or MetaCyc, so a group may be only a fragment of its pathway.
Identifiers like cuv:CUREI_02250 are KEGG genes, often of other species, which seem to stand in for this genome's matching genes.

reaction | equation | compartment | EC | gene rule | PMID
thiosulfate:cyanide sulfurtranserase | HCN + H2S2O3 <=> Thiocyanate + Sulfite + H+ | cytosol | 2.8.1.1 | cuv:CUREI_02250 or cuv:CUREI_10070 or dpm:FNV33_05215 or bri:FDF13_08965 | -
Phosphoadenylyl-Sulfate Reductase (Thioredoxin) | 3-phosphoadenylylsulfate + trdrd <=> Adenosine 3-5-bisphosphate + H+ + Sulfite + trdox | cytosol | 1.8.4.8 | chm:B842_11760 or cuv:CUREI_10190 | -
Sulfite Reductase (Ferredoxin) | 6 H+ + Sulfite + 6 Reducedferredoxin <=> 3 H2O + H2S + 6 Oxidizedferredoxin | cytosol | 1.8.7.1 | cuv:CUREI_10195 | -
hydrogen-sulfide:flavocytochrome c oxidoreductase | 2 Cytochrome c3+ + H2S <=> H+ + S + 2 Cytochrome c2+ | cytosol | 1.8.2.3 | mmt:Metme_2643 | -
3'-Phospho-5'-Adenylyl Sulfate 3'-Phosphohydrolase | H2O + 3-phosphoadenylylsulfate => Phosphate + APS | cytosol | 3.1.3.7 | cuv:CUREI_03600 or cuv:CUREI_07340 | -